Sphingolipid metabolism - Virgibacillus sp. SK37
KEGG pathway vir00600
Organism: Virgibacillus sp. SK37 (Prokaryotes > Bacteria > Bacilli > Virgibacillus)
The steps and any description are KEGG's general ones. This genome's genes are matched to them by orthology.
Class: Metabolism > Lipid metabolism

## Reactions
  Sulfatide => Galactosylceramide. Sulfatide + H2O <=> Galactosylceramide + Sulfate (R04856, EC 3.1.6.1). Catalysed by arylsulfatase: X953_15095.
  GM4 => Galactosylceramide. Galactosylceramide + N-Acetylneuraminate <=> GM4 + H2O (R04018, EC 3.2.1.18). Catalysed by sialidase-1: X953_15560.
  GM3 => Lactosylceramide. Lactosylceramide + N-Acetylneuraminate <=> GM3 + H2O (R03491, EC 3.2.1.18). Catalysed by sialidase-1: X953_15560.
